A KEGG organism pathway
Organism: Metarhizium brunneum (Eukaryotes > Fungi > Ascomycetes > Sordariomycetes) (part 5 of 10)
Derived from the reference map by orthology, which does not show that the pathway is active here.

Reaction sequence 74 (genes listed for only part of it):
7. S-Methyl-5-thio-D-ribulose 1-phosphate <=> 2,3-Diketo-5-methylthiopentyl-1-phosphate. S-Methyl-5-thio-D-ribulose 1-phosphate <=> 2,3-Diketo-5-methylthiopentyl-1-phosphate + H2O (R07392, EC 4.2.1.109). Catalysed by methylthioribulose-1-phosphate dehydratase: MDE1 (26240601).
8. 2,3-Diketo-5-methylthiopentyl-1-phosphate <=> 2-Hydroxy-3-keto-5-methylthiopentenyl-1-phosphate. Reaction R07393. No gene is listed for this step.
9. 2-Hydroxy-3-keto-5-methylthiopentenyl-1-phosphate <=> 1,2-Dihydroxy-5-(methylthio)pent-1-en-3-one. Reaction R07394. No gene is listed for this step.
Alternative to steps 8-9: 2,3-Diketo-5-methylthiopentyl-1-phosphate <=> 1,2-Dihydroxy-5-(methylthio)pent-1-en-3-one. 2,3-Diketo-5-methylthiopentyl-1-phosphate + H2O <=> 1,2-Dihydroxy-5-(methylthio)pent-1-en-3-one + Orthophosphate (R07395, EC 3.1.3.77). Catalysed by enolase-phosphatase E1: UTR4 (26242793).
10. 1,2-Dihydroxy-5-(methylthio)pent-1-en-3-one <=> 4-Methylthio-2-oxobutanoic acid. Reaction R07364. No gene is listed for this step.
11. 4-Methylthio-2-oxobutanoic acid => L-Methionine. Reaction R07396 or R12507. No gene is listed for this step.

Reaction sequence 75 (genes listed for only part of it):
1. Acetyl-CoA <=> Acetoacetyl-CoA. Reaction R00238 (acat1, erg10, POT1_0, POT1_1, Acaa1b), as in step 28 of reaction sequence 2.
2. Acetoacetyl-CoA + Acetyl-CoA <=> (S)-3-Hydroxy-3-methylglutaryl-CoA. Reaction R01978 (hcs1_1), as in step 2 of reaction sequence 20.
3. (S)-3-Hydroxy-3-methylglutaryl-CoA <=> (R)-Mevalonate. Reaction R02082 (HMGR_0), as in step 3 of reaction sequence 20.
4. (R)-Mevalonate <=> (R)-5-Phosphomevalonate. Reaction R02245 (ERG12_0, ERG12_2, ERG12_1), as in step 4 of reaction sequence 20.
5. (R)-5-Phosphomevalonate <=> trans-Anhydromevalonate 5-phosphate. Reaction R12894. No gene is listed for this step.
6. trans-Anhydromevalonate 5-phosphate <=> Isopentenyl phosphate. trans-Anhydromevalonate 5-phosphate <=> Isopentenyl phosphate + CO2 (R12895, EC 4.1.1.126). Catalysed by flavin prenyltransferase: PAD1_1 (26246246), PAD1_0 (26247794).
7. From the product of step 3: (R)-Mevalonate <=> (R)-Mevalonate 3-phosphate. Reaction R10779. No gene is listed for this step.
8. (R)-Mevalonate 3-phosphate <=> (R)-Mevalonate 3,5-bisphosphate. Reaction R10780. No gene is listed for this step.
9. (R)-Mevalonate 3,5-bisphosphate <=> Isopentenyl phosphate. Reaction R10781. No gene is listed for this step.
10. Isopentenyl phosphate <=> Isopentenyl diphosphate. ATP + Isopentenyl phosphate <=> ADP + Isopentenyl diphosphate (R10093, EC 2.7.4.26). Catalysed by isopentenyl phosphate kinase: MTH_47 (26245030).
11. Isopentenyl diphosphate <=> Dimethylallyl diphosphate. Reaction R01123 (idi1), as in step 7 of reaction sequence 20.

Reaction sequence 76 (genes listed for only part of it):
1. L-Glutamyl-tRNA(Glu) <=> (S)-4-Amino-5-oxopentanoate. Reaction R04109. No gene is listed for this step.
2. (S)-4-Amino-5-oxopentanoate <=> 5-Aminolevulinate. Reaction R02272 (G6M90_00g098800), as in step 3 of reaction sequence 70.
3. 5-Aminolevulinate <=> Porphobilinogen. Reaction R00036 (HEM2), as in step 2 of reaction sequence 16.
4. Porphobilinogen <=> Hydroxymethylbilane. Reaction R00084 (pda-1), as in step 3 of reaction sequence 16.
5. Hydroxymethylbilane <=> Uroporphyrinogen III. Reaction R03165 (ups1), as in step 4 of reaction sequence 16.
6. Uroporphyrinogen III <=> Precorrin 2. 2 S-Adenosyl-L-methionine + Uroporphyrinogen III <=> 2 S-Adenosyl-L-homocysteine + Precorrin 2 (R03194, EC 2.1.1.107). Catalysed by uroporphyrin-III C-methyltransferase: MET1 (26244676).
7. Precorrin 2 <=> Sirohydrochlorin. Precorrin 2 + NAD+ <=> Sirohydrochlorin + NADH + H+ (R03947, EC 1.3.1.76). Catalysed by precorrin-2 dehydrogenase / sirohydrochlorin ferrochelatase: met8 (26241694).
8. Sirohydrochlorin <=> Siroheme. Siroheme + 2 H+ <=> Fe2+ + Sirohydrochlorin (R02864, EC 4.99.1.4). Catalysed by precorrin-2 dehydrogenase / sirohydrochlorin ferrochelatase: met8.

Reaction sequence 77 (genes listed for only part of it):
1. L-Glutamyl-tRNA(Glu) <=> (S)-4-Amino-5-oxopentanoate. Reaction R04109. No gene is listed for this step.
2. (S)-4-Amino-5-oxopentanoate <=> 5-Aminolevulinate. Reaction R02272 (G6M90_00g098800), as in step 3 of reaction sequence 70.
3. 5-Aminolevulinate <=> Porphobilinogen. Reaction R00036 (HEM2), as in step 2 of reaction sequence 16.
4. Porphobilinogen <=> Hydroxymethylbilane. Reaction R00084 (pda-1), as in step 3 of reaction sequence 16.
5. Hydroxymethylbilane <=> Uroporphyrinogen III. Reaction R03165 (ups1), as in step 4 of reaction sequence 16.
6. Uroporphyrinogen III <=> Coproporphyrinogen III. Reaction R03197 (HEM12), as in step 5 of reaction sequence 16.
7. Coproporphyrinogen III <=> Coproporphyrin III. Coproporphyrinogen III + 3 Oxygen <=> Coproporphyrin III + 3 Hydrogen peroxide (R04178, EC 1.3.3.15). Catalysed by protoporphyrinogen/coproporphyrinogen III oxidase: hem14.
8. Coproporphyrin III <=> Fe-coproporphyrin III. Fe-coproporphyrin III + 2 H+ <=> Coproporphyrin III + Fe2+ (R11329, EC 4.99.1.9). Catalysed by protoporphyrin/coproporphyrin ferrochelatase: fech.
9. Fe-coproporphyrin III <=> Heme. Reaction R11522. No gene is listed for this step.

Reaction sequence 78 (genes listed for only part of it):
1. GTP <=> 2,5-Diamino-6-(5-phospho-D-ribosylamino)pyrimidin-4(3H)-one. GTP + 4 H2O <=> Formate + 2,5-Diamino-6-(5-phospho-D-ribosylamino)pyrimidin-4(3H)-one + 2 Orthophosphate (R00425, EC 3.5.4.25). Catalysed by GTP cyclohydrolase II: G6M90_00g080000 (26247688).
2. 2,5-Diamino-6-(5-phospho-D-ribosylamino)pyrimidin-4(3H)-one => 2,5-Diamino-6-(5-phospho-D-ribitylamino)pyrimidin-4(3H)-one. 2,5-Diamino-6-(5-phospho-D-ribosylamino)pyrimidin-4(3H)-one + NADH + H+ <=> 2,5-Diamino-6-(5-phospho-D-ribitylamino)pyrimidin-4(3H)-one + NAD+ (R09375, EC 1.1.1.302). Catalysed by 2,5-diamino-6-(ribosylamino)-4(3H)-pyrimidinone 5'-phosphate reductase: RIB7_0 (26237637), RIB7_1 (26243333). Alternatively: 2,5-Diamino-6-(5-phospho-D-ribosylamino)pyrimidin-4(3H)-one + NADPH + H+ <=> 2,5-Diamino-6-(5-phospho-D-ribitylamino)pyrimidin-4(3H)-one + NADP+ (R09376, EC 1.1.1.302). Catalysed by 2,5-diamino-6-(ribosylamino)-4(3H)-pyrimidinone 5'-phosphate reductase: RIB7_0, RIB7_1.
3. 2,5-Diamino-6-(5-phospho-D-ribitylamino)pyrimidin-4(3H)-one <=> 5-Amino-6-(5'-phospho-D-ribitylamino)uracil. Reaction R09377. No gene is listed for this step.
4. 5-Amino-6-(5'-phospho-D-ribitylamino)uracil <=> 5-Amino-6-(1-D-ribitylamino)uracil. Reaction R07280. No gene is listed for this step.
5. New starting compound: D-Ribulose 5-phosphate <=> L-3,4-Dihydroxybutan-2-one 4-phosphate. D-Ribulose 5-phosphate <=> L-3,4-Dihydroxybutan-2-one 4-phosphate + Formate (R07281, EC 4.1.99.12). Catalysed by 3,4-dihydroxy 2-butanone 4-phosphate synthase: RIB3 (26239834).
6. 5-Amino-6-(1-D-ribitylamino)uracil + L-3,4-Dihydroxybutan-2-one 4-phosphate <=> 6,7-Dimethyl-8-(D-ribityl)lumazine. 5-Amino-6-(1-D-ribitylamino)uracil + L-3,4-Dihydroxybutan-2-one 4-phosphate <=> 6,7-Dimethyl-8-(D-ribityl)lumazine + 2 H2O + Orthophosphate (R04457, EC 2.5.1.78). Catalysed by 6,7-dimethyl-8-ribityllumazine synthase: RIB4 (26240912).
7. 6,7-Dimethyl-8-(D-ribityl)lumazine <=> Riboflavin. 2 6,7-Dimethyl-8-(D-ribityl)lumazine <=> Riboflavin + 5-Amino-6-(1-D-ribitylamino)uracil (R00066, EC 2.5.1.9). Catalysed by riboflavin synthase: rib5 (26241006).
8. Riboflavin <=> FMN. ATP + Riboflavin <=> ADP + FMN (R00549, EC 2.7.1.26). Catalysed by riboflavin kinase: FMN1_0 (26239770).
9. FMN <=> FAD. ATP + FMN <=> Diphosphate + FAD (R00161, EC 2.7.7.2). Catalysed by FAD synthetase: Flad1 (26242680).

Reaction sequence 79 (genes listed for only part of it):
1. L-Tryptophan <=> L-Formylkynurenine. L-Tryptophan + Oxygen <=> L-Formylkynurenine (R00678, EC 1.13.11.52). Catalysed by indoleamine 2,3-dioxygenase: BNA2_0 (26237397), BNA2_1 (26241496), BNA2_2 (26243149).
2. L-Formylkynurenine <=> L-Kynurenine. Reaction R01959. No gene is listed for this step.
3. L-Kynurenine <=> 3-Hydroxy-L-kynurenine. L-Kynurenine + Oxygen + NADPH + H+ <=> 3-Hydroxy-L-kynurenine + NADP+ + H2O (R01960, EC 1.14.13.9). Catalysed by kynurenine 3-monooxygenase: nic-3 (26242770).
4. 3-Hydroxy-L-kynurenine <=> 3-Hydroxyanthranilate. 3-Hydroxy-L-kynurenine + H2O <=> 3-Hydroxyanthranilate + L-Alanine (R02668, EC 3.7.1.3). Catalysed by kynureninase: kyn-1 (26237398).
5. 3-Hydroxyanthranilate <=> 2-Amino-3-carboxymuconate semialdehyde. 3-Hydroxyanthranilate + Oxygen <=> 2-Amino-3-carboxymuconate semialdehyde (R02665, EC 1.13.11.6). Catalysed by 3-hydroxyanthranilate 3,4-dioxygenase: bna1-2 (26237795), BNA1 (26240454).
6. 2-Amino-3-carboxymuconate semialdehyde <=> Quinolinate. Quinolinate + H2O <=> 2-Amino-3-carboxymuconate semialdehyde (R04293). Non-enzymatic.
7. Quinolinate <=> Nicotinate D-ribonucleotide. Nicotinate D-ribonucleotide + Diphosphate + CO2 <=> Quinolinate + 5-Phospho-alpha-D-ribose 1-diphosphate (R03348, EC 2.4.2.19). Catalysed by nicotinate-nucleotide pyrophosphorylase (carboxylating): BNA6 (26244214).
8. Nicotinate D-ribonucleotide <=> Deamino-NAD+. ATP + Nicotinate D-ribonucleotide <=> Diphosphate + Deamino-NAD+ (R03005, EC 2.7.7.1, 2.7.7.18). Catalysed by nicotinamide mononucleotide adenylyltransferase: NMNA1 (26239709); nicotinamide-nucleotide adenylyltransferase: G6M90_00g031670 (26243906).
9. Deamino-NAD+ <=> NAD+. ATP + Deamino-NAD+ + L-Glutamine + H2O <=> AMP + Diphosphate + NAD+ + L-Glutamate (R00257, EC 6.3.5.1). Catalysed by NAD+ synthase (glutamine-hydrolysing): G6M90_00g076030 (26241530).

Reaction sequence 80 (genes listed for only part of it):
1. L-Tryptophan <=> L-Formylkynurenine. Reaction R00678 (BNA2_0, BNA2_1, BNA2_2), as in step 1 of reaction sequence 79.
2. L-Formylkynurenine <=> L-Kynurenine. Reaction R01959. No gene is listed for this step.
3. L-Kynurenine <=> 3-Hydroxy-L-kynurenine. Reaction R01960 (nic-3), as in step 3 of reaction sequence 79.
4. 3-Hydroxy-L-kynurenine <=> 3-Hydroxyanthranilate. Reaction R02668 (kyn-1), as in step 4 of reaction sequence 79.
5. 3-Hydroxyanthranilate <=> 2-Amino-3-carboxymuconate semialdehyde. Reaction R02665 (bna1-2, BNA1), as in step 5 of reaction sequence 79.
6. 2-Amino-3-carboxymuconate semialdehyde <=> 2-Aminomuconate semialdehyde. 2-Amino-3-carboxymuconate semialdehyde <=> 2-Aminomuconate semialdehyde + CO2 (R04323, EC 4.1.1.45). Catalysed by aminocarboxymuconate-semialdehyde decarboxylase: acmsd_1 (26237794).
7. 2-Aminomuconate semialdehyde <=> 2-Aminomuconate. 2-Aminomuconate semialdehyde + NAD+ + H2O <=> 2-Aminomuconate + H+ + NADH (R03889, EC 1.2.1.32). Catalysed by aminomuconate-semialdehyde dehydrogenase: ALDH8A1 (26237793).

Reaction sequence 81 (genes listed for only part of it):
1. L-Tyrosine <=> 3-(4-Hydroxyphenyl)pyruvate. Reaction R00734 (his3_0, ARO8, AAT2, aat2, Got2), as in step 3 of reaction sequence 47. Alternatively: L-Tyrosine + H2O + Oxygen <=> 3-(4-Hydroxyphenyl)pyruvate + Ammonia + Hydrogen peroxide (R00729, EC 1.4.3.2). Catalysed by L-amino-acid oxidase: lox (26246814).
2. 3-(4-Hydroxyphenyl)pyruvate <=> Homogentisate. Reaction R02521. No gene is listed for this step.
3. Homogentisate <=> 4-Maleylacetoacetate. Homogentisate + Oxygen <=> 4-Maleylacetoacetate (R02519, EC 1.13.11.5). Catalysed by homogentisate 1,2-dioxygenase: hmgA_0 (26239979), hmgA_1 (26243032), hgd (26246394).
4. 4-Maleylacetoacetate <=> 4-Fumarylacetoacetate (R03181, EC 5.2.1.2). Catalysed by maleylacetoacetate isomerase: G6M90_00g010310 (26238931).
5. 4-Fumarylacetoacetate <=> Acetoacetate + Fumarate. Acetoacetate + Fumarate <=> 4-Fumarylacetoacetate + H2O (R01364, EC 3.7.1.2). Catalysed by fumarylacetoacetase: fahA (26238932).

Reaction sequence 82:
1. L-Valine <=> 3-Methyl-2-oxobutanoic acid. Reaction R01214 (BAT2, atnJ_1, htyB, eca39, atnJ_0), as in step 5 of reaction sequence 7.
2. 3-Methyl-2-oxobutanoic acid <=> 2-Dehydropantoate. 5,10-Methylenetetrahydrofolate + 3-Methyl-2-oxobutanoic acid + H2O <=> Tetrahydrofolate + 2-Dehydropantoate (R01226, EC 2.1.2.11). Catalysed by 3-methyl-2-oxobutanoate hydroxymethyltransferase: panB (90967647).
3. 2-Dehydropantoate <=> (R)-Pantoate. (R)-Pantoate + NADP+ <=> 2-Dehydropantoate + NADPH + H+ (R02472, EC 1.1.1.169). Catalysed by 2-dehydropantoate 2-reductase: BEA2 (26242688), PANE (26245493).
4. New starting compound: L-Aspartate <=> beta-Alanine. L-Aspartate <=> beta-Alanine + CO2 (R00489, EC 4.1.1.15). Catalysed by glutamate decarboxylase: dtxS4_0, dtxS4_1, GAD_0, GAD_1, dtxS4_2.
5. (R)-Pantoate + beta-Alanine <=> Pantothenate. ATP + (R)-Pantoate + beta-Alanine <=> AMP + Diphosphate + Pantothenate (R02473, EC 6.3.2.1). Catalysed by pantoate--beta-alanine ligase: panC (26241733).

Reaction sequence 83 (genes listed for only part of it):
1. Xanthine <=> Urate. Reaction R02103 (hxA), as in step 7 of reaction sequence 73. Alternatively: Reaction R02107 (hxA), as in step 7 of reaction sequence 73.
2. Urate <=> 5-Hydroxyisourate. Urate + Oxygen + H2O <=> 5-Hydroxyisourate + Hydrogen peroxide (R02106, EC 1.7.3.3). Catalysed by urate oxidase: uaZ (26240096).
3. 5-Hydroxyisourate <=> 5-Hydroxy-2-oxo-4-ureido-2,5-dihydro-1H-imidazole-5-carboxylate. 5-Hydroxyisourate + H2O <=> 5-Hydroxy-2-oxo-4-ureido-2,5-dihydro-1H-imidazole-5-carboxylate (R06601, EC 3.5.2.17). Catalysed by 5-hydroxyisourate hydrolase: G6M90_00g011760 (26238790).
4. 5-Hydroxy-2-oxo-4-ureido-2,5-dihydro-1H-imidazole-5-carboxylate <=> (S)-Allantoin. Reaction R06604. No gene is listed for this step.
5. (S)-Allantoin <=> Allantoate. (S)-Allantoin + H2O <=> Allantoate (R02425, EC 3.5.2.5). Catalysed by allantoinase: G6M90_00g085230 (26246069).
6. Allantoate <=> Urea. Reaction R02422. No gene is listed for this step.

Reaction sequence 84:
1. 3-Methyl-2-oxobutanoic acid <=> 2-Dehydropantoate. Reaction R01226 (panB), as in step 2 of reaction sequence 82.
2. 2-Dehydropantoate <=> (R)-Pantoate. Reaction R02472 (BEA2, PANE), as in step 3 of reaction sequence 82.
3. New starting compound: Spermine <=> 3-Aminopropanal. Spermine + Oxygen + H2O <=> Spermidine + 3-Aminopropanal + Hydrogen peroxide (R09076, EC 1.5.3.16). Catalysed by polyamine oxidase: MPAO1 (26242230).
4. 3-Aminopropanal <=> beta-Alanine. 3-Aminopropanal + NAD+ + H2O <=> beta-Alanine + NADH + H+ (R00904, EC 1.2.1.3). Catalysed by aldehyde dehydrogenase (NAD+): ALTA10_0 (26238360), G6M90_00g073670 (26241731), ALDH (26241987), CLAH10 (26244104), citD (26245844), ALTA10_3 (26246478), ALTA10_1 (26246564), ALDH (26247599).
5. (R)-Pantoate + beta-Alanine <=> Pantothenate. Reaction R02473 (panC), as in step 5 of reaction sequence 82.

Reaction sequence 85 (genes listed for only part of it):
1. D-Glucose 1-phosphate <=> UDP-glucose. Reaction R00289 (G6M90_00g101420), as in step 3 of reaction sequence 51.
2. UDP-glucose <=> UDP-glucuronate. UDP-glucose + H2O + 2 NAD+ <=> UDP-glucuronate + 2 NADH + 2 H+ (R00286, EC 1.1.1.22). Catalysed by UDPglucose 6-dehydrogenase: UGD4 (26241684).
3. UDP-glucuronate <=> beta-D-Glucuronoside. Reaction R01383. No gene is listed for this step.
4. beta-D-Glucuronoside <=> D-Glucuronate. Reaction R01478. No gene is listed for this step.
5. D-Glucuronate <=> L-Gulonate. L-Gulonate + NADP+ <=> D-Glucuronate + NADPH + H+ (R01481, EC 1.1.1.2). Catalysed by alcohol dehydrogenase (NADP+): ADH6_0 (26238304), ADH6_3 (26243390), ADH6_1 (26244031), ADH6_2 (26247756).
6. L-Gulonate <=> L-Gulono-1,4-lactone. L-Gulono-1,4-lactone + H2O <=> L-Gulonate (R02933, EC 3.1.1.17). Catalysed by gluconolactonase: gnl_0 (26242237), gnl_1 (26242529).
7. L-Gulono-1,4-lactone => Ascorbate. Reaction R03184 then R00647 or R10053. No gene is listed for this step.

Reaction sequence 86 (genes listed for only part of it):
1. Pantothenate <=> D-4'-Phosphopantothenate. ATP + Pantothenate <=> ADP + D-4'-Phosphopantothenate (R03018, EC 2.7.1.33). Catalysed by type II pantothenate kinase: PANK (26245616).
2. D-4'-Phosphopantothenate <=> (R)-4'-Phosphopantothenoyl-L-cysteine. ATP + D-4'-Phosphopantothenate + L-Cysteine <=> AMP + Diphosphate + (R)-4'-Phosphopantothenoyl-L-cysteine (R04230, EC 6.3.2.51). Catalysed by phosphopantothenate---cysteine ligase (ATP): CAB2 (26245559).
3. (R)-4'-Phosphopantothenoyl-L-cysteine <=> Pantetheine 4'-phosphate. (R)-4'-Phosphopantothenoyl-L-cysteine <=> Pantetheine 4'-phosphate + CO2 (R03269, EC 4.1.1.36). Catalysed by phosphopantothenoylcysteine decarboxylase: HAL3A (26247272).
4. Pantetheine 4'-phosphate <=> Dephospho-CoA. Reaction R03035. No gene is listed for this step.
5. Dephospho-CoA <=> CoA. ATP + Dephospho-CoA <=> ADP + CoA (R00130, EC 2.7.1.24). Catalysed by dephospho-CoA kinase: CAB5 (26244904).

Reaction sequence 87 (genes listed for only part of it):
1. (6Z,9Z,12Z,15Z,18Z,21Z)-Tetracosahexaenoyl-CoA => (2E,6Z,9Z,12Z,15Z,18Z,21Z)-Tetracosaheptaenoyl-CoA. (6Z,9Z,12Z,15Z,18Z,21Z)-Tetracosahexaenoyl-CoA + Oxygen <=> (2E,6Z,9Z,12Z,15Z,18Z,21Z)-Tetracosaheptaenoyl-CoA + Hydrogen peroxide (R07934, EC 1.3.3.6). Catalysed by acyl-CoA oxidase: POX1, ACX1.
2. (2E,6Z,9Z,12Z,15Z,18Z,21Z)-Tetracosaheptaenoyl-CoA => (3R,6Z,9Z,12Z,15Z,18Z,21Z)-3-Hydroxytetracosahexaenoyl-CoA. Reaction R07935. No gene is listed for this step.
3. (3R,6Z,9Z,12Z,15Z,18Z,21Z)-3-Hydroxytetracosahexaenoyl-CoA => (6Z,9Z,12Z,15Z,18Z,21Z)-3-Oxotetracosahexaenoyl-CoA. Reaction R07936. No gene is listed for this step.
4. (6Z,9Z,12Z,15Z,18Z,21Z)-3-Oxotetracosahexaenoyl-CoA => (4Z,7Z,10Z,13Z,16Z,19Z)-Docosahexaenoyl-CoA. (4Z,7Z,10Z,13Z,16Z,19Z)-Docosahexaenoyl-CoA + Acetyl-CoA <=> CoA + (6Z,9Z,12Z,15Z,18Z,21Z)-3-Oxotetracosahexaenoyl-CoA (R07937, EC 2.3.1.16, 2.3.1.176). Catalysed by acetyl-CoA acyltransferase 1: POT1_0, POT1_1, Acaa1b; sterol carrier protein 2: SCP2_0 (26241876).
5. New starting compound: (6Z,9Z,12Z,15Z,18Z)-Tetracosapentaenoyl-CoA => (2E,6Z,9Z,12Z,15Z,18Z)-Tetracosahexaenoyl-CoA. (6Z,9Z,12Z,15Z,18Z)-Tetracosapentaenoyl-CoA + Oxygen <=> (2E,6Z,9Z,12Z,15Z,18Z)-Tetracosahexaenoyl-CoA + Hydrogen peroxide (R07950, EC 1.3.3.6). Catalysed by acyl-CoA oxidase: POX1, ACX1.
6. (2E,6Z,9Z,12Z,15Z,18Z)-Tetracosahexaenoyl-CoA => (3R,6Z,9Z,12Z,15Z,18Z)-3-Hydroxytetracosapentaenoyl-CoA. Reaction R07951. No gene is listed for this step.
7. (3R,6Z,9Z,12Z,15Z,18Z)-3-Hydroxytetracosapentaenoyl-CoA => (6Z,9Z,12Z,15Z,18Z)-3-Oxotetracosapentaenoyl-CoA. Reaction R07952. No gene is listed for this step.
8. (6Z,9Z,12Z,15Z,18Z)-3-Oxotetracosapentaenoyl-CoA => (4Z,7Z,10Z,13Z,16Z)-Docosapentaenoyl-CoA. (4Z,7Z,10Z,13Z,16Z)-Docosapentaenoyl-CoA + Acetyl-CoA <=> CoA + (6Z,9Z,12Z,15Z,18Z)-3-Oxotetracosapentaenoyl-CoA (R07953, EC 2.3.1.16, 2.3.1.176). Catalysed by acetyl-CoA acyltransferase 1: POT1_0, POT1_1, Acaa1b; sterol carrier protein 2: SCP2_0.

Reaction sequence 88 (genes listed for only part of it):
1. GTP <=> (8S)-3',8-Cyclo-7,8-dihydroguanosine 5'-triphosphate. GTP + S-Adenosyl-L-methionine + Reduced acceptor <=> (8S)-3',8-Cyclo-7,8-dihydroguanosine 5'-triphosphate + 5'-Deoxyadenosine + L-Methionine + Acceptor (R09394, EC 4.1.99.22). Catalysed by GTP 3',8-cyclase: Mocs1 (26238663).
2. (8S)-3',8-Cyclo-7,8-dihydroguanosine 5'-triphosphate <=> Precursor Z. Reaction R11372. No gene is listed for this step.
3. Precursor Z <=> Molybdopterin. Precursor Z + 2 Thiocarboxy-[sulfur-carrier protein] <=> Molybdopterin + 2 Sulfur-carrier protein (R09395, EC 2.8.1.12). Catalysed by molybdopterin synthase catalytic subunit: cnxH (26244710).
4. Molybdopterin <=> Adenylated molybdopterin. ATP + Molybdopterin <=> Diphosphate + Adenylated molybdopterin (R09726, EC 2.7.7.75). Catalysed by gephyrin: GPHN (26239264).
5. Adenylated molybdopterin <=> Molybdoenzyme molybdenum cofactor. Adenylated molybdopterin + Molybdate <=> Molybdoenzyme molybdenum cofactor + AMP + H2O (R09735, EC 2.10.1.1). Catalysed by gephyrin: GPHN.

Reaction sequence 89 (genes listed for only part of it):
1. Betaine <=> N,N-Dimethylglycine. Reaction R13016. No gene is listed for this step.
2. N,N-Dimethylglycine <=> Sarcosine. N,N-Dimethylglycine + Tetrahydrofolate + Oxygen <=> Sarcosine + 5,10-Methylenetetrahydrofolate + Hydrogen peroxide (R01564, EC 1.5.3.10). Catalysed by dimethylglycine oxidase: dmg (26246997).
3. Sarcosine <=> Glycine. Sarcosine + H2O + Oxygen <=> Glycine + Formaldehyde + Hydrogen peroxide (R00610, EC 1.5.3.1). Catalysed by sarcosine oxidase / L-pipecolate oxidase: fap1_0 (26239808), fap2_0 (26239840), G6M90_00g029830 (26245824), fap1_1 (26246192), fap2_2 (26246924).
4. Glycine <=> L-Serine. Reaction R00945 (for, G6M90_00g070250), as in step 1 of reaction sequence 29.
5. L-Serine <=> Pyruvate. L-Serine <=> Pyruvate + Ammonia (R00220, EC 4.3.1.17, 4.3.1.19). Catalysed by threonine dehydratase: ILV1 (26237458), G6M90_00g076140 (26241520); L-serine/L-threonine ammonia-lyase: Sds (26243361), SDL1 (26243743).

Reaction sequence 90 (genes listed for only part of it):
1. GMP <=> Guanosine. GMP + H2O <=> Guanosine + Orthophosphate (R01227, EC 3.1.3.5). Catalysed by 5'/3'-nucleotidase: PHO2_1.
2. Guanosine <=> Guanine. Reaction R02147. No gene is listed for this step.
3. Guanine <=> Xanthine. Guanine + H2O <=> Xanthine + Ammonia (R01676, EC 3.5.4.3). Catalysed by guanine deaminase: G6M90_00g007150 (26239239), G6M90_00g087540 (26244876), G6M90_00g067900 (26246654).
4. Xanthine <=> Urate. Reaction R02103 (hxA), as in step 7 of reaction sequence 73. Alternatively: Reaction R02107 (hxA), as in step 7 of reaction sequence 73.

Reaction sequence 91 (genes listed for only part of it):
1. 1-Phosphatidyl-D-myo-inositol <=> 1-Phosphatidyl-1D-myo-inositol 4-phosphate. ATP + 1-Phosphatidyl-D-myo-inositol <=> ADP + 1-Phosphatidyl-1D-myo-inositol 4-phosphate (R03361, EC 2.7.1.67). Catalysed by phosphatidylinositol 4-kinase A: STT4 (26240915); phosphatidylinositol 4-kinase type 2: lsb6 (26237808); phosphatidylinositol 4-kinase B: pik1 (26244978).
2. 1-Phosphatidyl-1D-myo-inositol 4-phosphate <=> 1-Phosphatidyl-D-myo-inositol 4,5-bisphosphate. ATP + 1-Phosphatidyl-1D-myo-inositol 4-phosphate <=> ADP + 1-Phosphatidyl-D-myo-inositol 4,5-bisphosphate (R03469, EC 2.7.1.68). Catalysed by 1-phosphatidylinositol-4-phosphate 5-kinase: its3 (26242186).
3. 1-Phosphatidyl-D-myo-inositol 4,5-bisphosphate <=> D-myo-Inositol 1,4,5-trisphosphate. 1-Phosphatidyl-D-myo-inositol 4,5-bisphosphate + H2O <=> D-myo-Inositol 1,4,5-trisphosphate + 1,2-Diacyl-sn-glycerol (R03435, EC 3.1.4.11). Catalysed by phosphatidylinositol phospholipase C, delta: plc1_1 (26237993).
4. D-myo-Inositol 1,4,5-trisphosphate <=> 1D-myo-Inositol 1,3,4,5-tetrakisphosphate. Reaction R03433. No gene is listed for this step.

Reaction sequence 92 (genes listed for only part of it):
1. L-Ornithine <=> L-Glutamate 5-semialdehyde. L-Ornithine + 2-Oxoglutarate <=> L-Glutamate 5-semialdehyde + L-Glutamate (R00667, EC 2.6.1.13). Catalysed by ornithine--oxo-acid transaminase: otaA_0 (26242619), otaA_1 (26244925).
2. L-Glutamate 5-semialdehyde <=> (S)-1-Pyrroline-5-carboxylate. L-Glutamate 5-semialdehyde <=> (S)-1-Pyrroline-5-carboxylate + H2O (R03314). Non-enzymatic.
3. (S)-1-Pyrroline-5-carboxylate <=> L-Proline. L-Proline + NAD+ <=> (S)-1-Pyrroline-5-carboxylate + NADH + H+ (R01248, EC 1.5.1.2). Catalysed by pyrroline-5-carboxylate reductase: P5CR_0, P5CR_1. Alternatively: Reaction R01251 (P5CR_0, P5CR_1), as in step 4 of reaction sequence 49.
4. L-Proline <=> (S)-1-Pyrroline-5-carboxylate. Reaction R01253. No gene is listed for this step.

Reaction sequence 93 (genes listed for only part of it):
1. (R)-Mevalonate <=> Mevalonyl-CoA (R13751). Catalysed by mevalonyl-CoA ligase: sidI_0 (26239121), sidI_1 (26247705).
2. Mevalonyl-CoA <=> Anhydromevalonyl-CoA. Reaction R13752. No gene is listed for this step.
3. New starting compound: L-Ornithine <=> N5-Hydroxy-L-ornithine. L-Ornithine + NADH + H+ + Oxygen <=> N5-Hydroxy-L-ornithine + NAD+ + H2O (R10790, EC 1.14.13.196). Catalysed by L-ornithine N5-monooxygenase: SID1. Alternatively: Reaction R10789 (SID1), as in step 1 of reaction sequence 65.
4. Anhydromevalonyl-CoA + N5-Hydroxy-L-ornithine <=> N5-Anhydromevalonyl-N5-hydroxy-L-ornithine. N5-Hydroxy-L-ornithine + Anhydromevalonyl-CoA <=> N5-Anhydromevalonyl-N5-hydroxy-L-ornithine + CoA (R13753, EC 2.3.1.-). Catalysed by N5-hydroxy-L-ornithine N5-transacylase: G6M90_00g008310 (26239120).
5. N5-Anhydromevalonyl-N5-hydroxy-L-ornithine <=> Fusarinine C. 3 N5-Anhydromevalonyl-N5-hydroxy-L-ornithine <=> Fusarinine C (R13754). Catalysed by fusarinine C synthase: NPS1 (26239122).

Reaction sequence 94 (genes listed for only part of it):
1. C22970 <=> C22971. C22970 + H2O <=> C22971 + Hexadecanoic acid (R13398, EC 3.-.-.-). Catalysed by GPI inositol-deacylase: bst-1 (26239181).
2. C22971 <=> C22963. C22971 + H2O <=> C22963 + Ethanolamine phosphate (R13399, EC 3.1.-.-). Catalysed by ethanolamine phosphate phosphodiesterase: CDC1 (26237473), TED1 (26245883).
3. C22963 <=> C22964. C22963 + H2O <=> C22964 + Unsaturated fatty acid (R13394, EC 3.1.1.-). Catalysed by post-GPI attachment to proteins factor 3: G6M90_00g097510 (26241013).
4. C22964 <=> C22965. Reaction R13396. No gene is listed for this step.

Reaction sequence 95 (genes listed for only part of it):
1. Putrescine <=> N-Acetylputrescine. Reaction R01156. No gene is listed for this step.
2. N-Acetylputrescine <=> N4-Acetylaminobutanal. N-Acetylputrescine + H2O + Oxygen <=> N4-Acetylaminobutanal + Ammonia + Hydrogen peroxide (R04025, EC 1.4.3.4). Catalysed by monoamine oxidase: G6M90_00g031850 (26243920), MAOA (26244041), G6M90_00g089730 (26245497).
3. N4-Acetylaminobutanal <=> 4-Acetamidobutanoate. N4-Acetylaminobutanal + NAD+ + H2O <=> 4-Acetamidobutanoate + NADH + H+ (R05050, EC 1.2.1.3). Catalysed by aldehyde dehydrogenase (NAD+): ALTA10_0, G6M90_00g073670, ALDH, CLAH10, citD, ALTA10_3, ALTA10_1.
4. 4-Acetamidobutanoate <=> 4-Aminobutanoate. Reaction R01987. No gene is listed for this step.

Reaction sequence 96 (genes listed for only part of it):
1. L-Tyrosine <=> 3,4-Dihydroxy-L-phenylalanine. L-Tyrosine + Oxygen <=> 3,4-Dihydroxy-L-phenylalanine + H2O (R00731, EC 1.14.18.1). Catalysed by tyrosinase: ustQ_0 (26238408), TYR (26239659), tyr1_1 (26242521), tyr1_2 (26243569), ustQ_1 (26246866), orsC_1 (26247267), orsC_0 (26247667).
2. 3,4-Dihydroxy-L-phenylalanine <=> Dopamine. 3,4-Dihydroxy-L-phenylalanine <=> Dopamine + CO2 (R02080, EC 4.1.1.28). Catalysed by aromatic-L-amino-acid/L-tryptophan decarboxylase: DDC (26239269).
3. Dopamine <=> L-Noradrenaline. Reaction R02535. No gene is listed for this step.
4. L-Noradrenaline <=> L-Adrenaline. Reaction R02533. No gene is listed for this step.

Reaction sequence 97 (genes listed for only part of it):
1. Choline <=> Choline phosphate. ATP + Choline <=> ADP + Choline phosphate (R01021, EC 2.7.1.32). Catalysed by choline kinase: G6M90_00g002650 (26244191), CHKA (26245021).
2. Choline phosphate <=> CDP-choline. CTP + Choline phosphate <=> Diphosphate + CDP-choline (R01890, EC 2.7.7.15). Catalysed by choline-phosphate cytidylyltransferase: G6M90_00g104530 (26245697).
3. CDP-choline <=> Phosphatidylcholine. Reaction R01321. No gene is listed for this step.

Reaction sequence 98 (genes listed for only part of it):
1. L-Histidine <=> Hercynine. L-Histidine + 3 S-Adenosyl-L-methionine + H+ <=> Hercynine + 3 S-Adenosyl-L-homocysteine (R01169, EC 2.1.1.44). Catalysed by L-histidine Nalpha-methyltransferase / hercynylcysteine S-oxide synthase: egt-1 (26242132).
2. Hercynine <=> S-(Hercyn-2-yl)-L-cysteine S-oxide. Hercynine + L-Cysteine + Oxygen <=> S-(Hercyn-2-yl)-L-cysteine S-oxide + H2O (R11014, EC 1.21.3.10). Catalysed by L-histidine Nalpha-methyltransferase / hercynylcysteine S-oxide synthase: egt-1.
3. S-(Hercyn-2-yl)-L-cysteine S-oxide <=> Ergothioneine. Reaction R11023. No gene is listed for this step.

Reaction sequence 99 (genes listed for only part of it):
1. Lycopene <=> 3,4-Dehydrolycopene. Reaction R07518. No gene is listed for this step.
2. 3,4-Dehydrolycopene <=> Torulene. Reaction R10508. No gene is listed for this step.
3. Torulene <=> 4'-Apo-beta,psi-caroten-4'-al. Torulene + Oxygen <=> 4'-Apo-beta,psi-caroten-4'-al + 3-Methyl-2-butenal (R09782, EC 1.13.11.59). Catalysed by torulene dioxygenase: Bco1 (26246903).
4. 4'-Apo-beta,psi-caroten-4'-al <=> Neurosporaxanthin. 4'-Apo-beta,psi-caroten-4'-al + NAD+ + H2O <=> Neurosporaxanthin + NADH + H+ (R09783, EC 1.2.1.82). Catalysed by beta-apo-4'-carotenal oxygenase: carD (26241567).

Further reactions:
(25R)-3alpha,7alpha,12alpha-Trihydroxy-5beta-cholestan-26-oyl-CoA <=> (25S)-3alpha,7alpha,12alpha-Trihydroxy-5beta-cholestan-26-oyl-CoA (R08734, EC 5.1.99.4). Catalysed by alpha-methylacyl-CoA racemase: cefD2 (26243454).
3alpha,7alpha,12alpha-Trihydroxy-5beta-24-oxocholestanoyl-CoA <=> Choloyl-CoA. Propanoyl-CoA + Choloyl-CoA <=> CoA + 3alpha,7alpha,12alpha-Trihydroxy-5beta-24-oxocholestanoyl-CoA (R03719, EC 2.3.1.176). Catalysed by sterol carrier protein 2: SCP2_0.
(25R)-3alpha,7alpha-Dihydroxy-5beta-cholestanoyl-CoA <=> (25S)-3alpha,7alpha-Dihydroxy-5beta-cholestanoyl-CoA (R08739, EC 5.1.99.4). Catalysed by alpha-methylacyl-CoA racemase: cefD2.
3alpha,7alpha-Dihydroxy-5beta-24-oxocholestanoyl-CoA <=> Chenodeoxycholoyl-CoA. Propanoyl-CoA + Chenodeoxycholoyl-CoA <=> CoA + 3alpha,7alpha-Dihydroxy-5beta-24-oxocholestanoyl-CoA (R04811, EC 2.3.1.176). Catalysed by sterol carrier protein 2: SCP2_0.
Cycloartenol <=> 24-Methylidenecycloartanol. Cycloartenol + S-Adenosyl-L-methionine <=> 24-Methylidenecycloartanol + S-Adenosyl-L-homocysteine (R07481, EC 2.1.1.41). Catalysed by sterol 24-C-methyltransferase: erg6_0, erg6_1.
Obtusifoliol <=> 4alpha-Methyl-5alpha-ergosta-8,14,24(28)-trien-3beta-ol. Obtusifoliol + 3 [Reduced NADPH---hemoprotein reductase] + 3 Oxygen <=> 4alpha-Methyl-5alpha-ergosta-8,14,24(28)-trien-3beta-ol + Formate + 3 [Oxidized NADPH---hemoprotein reductase] + 4 H2O (R05731, EC 1.14.14.154). Catalysed by sterol 14alpha-demethylase: CP51.
4alpha-Methyl-5alpha-ergosta-8,14,24(28)-trien-3beta-ol <=> 4alpha-Methylfecosterol. 4alpha-Methyl-5alpha-ergosta-8,14,24(28)-trien-3beta-ol + NADPH + H+ <=> 4alpha-Methylfecosterol + NADP+ (R07483, EC 1.3.1.70). Catalysed by Delta14-sterol reductase: ERG24, erg-3.
4alpha-Methylfecosterol <=> 24-Methylenelophenol (R07484, EC 5.3.3.5). Catalysed by cholestenol Delta-isomerase: Ebp_0, Ebp_1.
Delta7-Avenasterol <=> 5-Dehydroavenasterol. Delta7-Avenasterol + 2 Ferrocytochrome b5 + Oxygen + 2 H+ <=> 5-Dehydroavenasterol + 2 Ferricytochrome b5 + 2 H2O (R07486, EC 1.14.19.20). Catalysed by Delta7-sterol 5-desaturase: G6M90_00g071150, G6M90_00g058090.
3-Oxopropanoate <=> 3-Hydroxypropanoate. 3-Hydroxypropanoate + NADP+ <=> 3-Oxopropanoate + NADPH + H+ (R09289, EC 1.1.1.-). Catalysed by 3-hydroxy acid dehydrogenase / malonic semialdehyde reductase: YM71 (26241784).

This pathway is Metabolic pathways - Metarhizium brunneum.
KEGG pathway mbrn01100
